akk_GCF_018847015.1 (Zhangjyfree/fast-mic-manuscript): L-aspartate degradation I
Organism: an organism or community that the file does not name
7 reactions and 3 genes.

1. L-Aspartate:2-oxoglutarate aminotransferase (rxn00260_c0), EC 2.6.1.1, 2.6.1.57, 2.6.1.27
   2-Oxoglutarate + L-Aspartate <=> Oxaloacetate + L-Glutamate  (cytosol)
   Genes: NZ_CP072018_1_154 or NZ_CP072018_1_2164 or NZ_CP072018_1_2509

2. L-Phenylalanine:2-oxoglutarate aminotransferase (rxn00493_c0), EC 2.6.1.1, 2.6.1.57, 2.6.1.27
   2-Oxoglutarate + L-Phenylalanine <=> L-Glutamate + Phenylpyruvate  (cytosol)
   Genes: NZ_CP072018_1_154 or NZ_CP072018_1_2164 or NZ_CP072018_1_2509

3. L-Tyrosine:2-oxoglutarate aminotransferase (rxn00527_c0), EC 2.6.1.1, 2.6.1.57, 2.6.1.27
   2-Oxoglutarate + L-Tyrosine <=> L-Glutamate + p-hydroxyphenylpyruvate  (cytosol)
   Genes: NZ_CP072018_1_154 or NZ_CP072018_1_2164 or NZ_CP072018_1_2509

4. L-Cysteine:2-oxoglutarate aminotransferase (rxn00647_c0), EC 2.6.1.1, 2.6.1.57, 2.6.1.27
   2-Oxoglutarate + L-Cysteine <=> L-Glutamate + Mercaptopyruvate  (cytosol)
   Genes: NZ_CP072018_1_154 or NZ_CP072018_1_2164 or NZ_CP072018_1_2509

5. L-Cysteate:2-oxoglutarate aminotransferase (rxn01757_c0), EC 2.6.1.1, 2.6.1.57, 2.6.1.27
   2-Oxoglutarate + L-Cysteate <=> L-Glutamate + 3-Sulfopyruvate  (cytosol)
   Genes: NZ_CP072018_1_154 or NZ_CP072018_1_2164 or NZ_CP072018_1_2509

6. 3-Sulfino-L-alanine:2-oxoglutarate aminotransferase (rxn01906_c0), EC 2.6.1.1, 2.6.1.57, 2.6.1.27
   2-Oxoglutarate + 3-Sulfinoalanine <=> L-Glutamate + 3-Sulfinopyruvate  (cytosol)
   Genes: NZ_CP072018_1_154 or NZ_CP072018_1_2164 or NZ_CP072018_1_2509

7. L-erythro-4-Hydroxyglutamate:2-oxoglutarate aminotransferase (rxn15507_c0), EC 2.6.1.1, 2.6.1.57, 2.6.1.27
   2-Oxoglutarate + (2S,4R)-2-amino-4-hydroxypentanedioate <=> L-Glutamate + (2R)-2-hydroxy-4-oxopentanedioate  (cytosol)
   Genes: NZ_CP072018_1_154 or NZ_CP072018_1_2164 or NZ_CP072018_1_2509

Genes: NZ_CP072018_1_154, NZ_CP072018_1_2164, NZ_CP072018_1_2509